One subsystem of Lactobacillus rhamnosus strain Lrh17 (Tjmoutinho/Lactobacillus), a genome-scale metabolic model of Lacticaseibacillus rhamnosus: 10 reactions and 6 genes.
The model file names no subsystems; reactions are grouped by the subsystem or pathway that their identifiers have in BiGG, VMH, KEGG or MetaCyc, so a group may be only a fragment of its pathway.

1. CoA:apo-[acyl-carrier-protein] pantetheinephosphotransferase, EC 2.7.8.-, 2.7.8.7
   CoA + apo-ACP <=> Adenosine 3-5-bisphosphate + ACP  (cytosol)
   Genes: 47715_._165_._peg_._201

2. ATP:pantothenate 4'-phosphotransferase, EC 2.7.1.33
   ATP + PAN <=> ADP + H+ + 4-phosphopantothenate  (cytosol)
   Genes: 47715_._165_._peg_._1835 or 47715_._165_._peg_._1835

3. (R)-4'-Phosphopantothenate:L-cysteine ligase, EC 6.3.2.5
   CTP + L-Cysteine + 4-phosphopantothenate => PPi + CMP + 2 H+ + (R)-4'-Phosphopantothenoyl-L-cysteine  (cytosol)
   Genes: 47715_._165_._peg_._2075

4. ATP:pantothenate 4'-phosphotransferase, EC 2.7.1.33
   ATP + N-Pantothenoylcysteine <=> ADP + H+ + (R)-4'-Phosphopantothenoyl-L-cysteine  (cytosol)
   Genes: 47715_._165_._peg_._1835

5. N-[(R)-4'-Phosphopantothenoyl]-L-cysteine carboxy-lyase, EC 4.1.1.36
   H+ + (R)-4'-Phosphopantothenoyl-L-cysteine => CO2 + Phosphopantetheine  (cytosol)
   Genes: 47715_._165_._peg_._2075 and 47715_._165_._peg_._2075

6. ATP:pantetheine-4'-phosphate adenylyltransferase, EC 2.7.7.3
   ATP + Phosphopantetheine <=> PPi + Dephospho-CoA  (cytosol)
   Genes: 47715_._165_._peg_._2555

7. ATP:dephospho-CoA 3'-phosphotransferase, EC 2.7.1.24
   ATP + Dephospho-CoA => ADP + CoA + H+  (cytosol)
   Genes: 47715_._165_._peg_._1553

8. ATP:pantothenate 4'-phosphotransferase, EC 2.7.1.33, 2.7.1.34
   ATP + Pantetheine <=> ADP + H+ + Phosphopantetheine  (cytosol)
   Genes: 47715_._165_._peg_._1835

9. (R)-4'-Phosphopantothenate:L-cysteine ligase, EC 6.3.2.5, 6.3.2.51
   ATP + L-Cysteine + 4-phosphopantothenate => PPi + AMP + 2 H+ + (R)-4'-Phosphopantothenoyl-L-cysteine  (cytosol)
   Genes: 47715_._165_._peg_._2075

10. 5,10-Methylenetetrahydrofolate:3-methyl-2-oxobutanoate hydroxymethyltransferase, EC 2.1.2.11
   H2O + 3-Methyl-2-oxobutanoate + 5-10-Methylenetetrahydrofolate <=> Tetrahydrofolate + 2-Dehydropantoate  (cytosol)
   Genes: 47715_._165_._peg_._2619

Subsystem: Pantothenate and CoA biosynthesis